modelSCE_PHO (edkerk/pcSecYeastSpecies): Reactions with no subsystem (part 80 of 121)
Organism: Saccharomyces cerevisiae S288C
21266 reactions and 874 genes.

17825. YPL147W M9 GPImisfoldII
   YPL147W_M9_misf_G3 => YPL147W_M9_misf_G4  (endoplasmic reticulum)

17826. YPL147W_M9_Survaliancecplx formation of misfoled protein_Yos9p_Hrd3p_Hrd1p_Usa1p_Der1p
   YPL147W_M9_misf_G4 => YPL147W_M9_misf_G5  (endoplasmic reticulum)

17827. YPL147W M9 cycle accumulation
   YPL147W_M9_misf => YPL147W_M9_misf2  (endoplasmic reticulum)

17828. YPL147W M9 cycle accumulation sec acc kar2p complex
   220 H2O + 220 ATP + YPL147W_M9_misf2 => 220 H+ + 220 phosphate + 220 ADP + YPL147W_M9_misfolding_acc  (endoplasmic reticulum)

17829. YPL160W folding into c
   YPL160W_peptide => YPL160W_folding  (cytoplasm)

17830. YPL160W Misfolding
   YPL160W_folding => YPL160W_misfolding  (cytoplasm)

17831. YPL160W Misfolding
   YPL160W_misfolding => YPL160W_subunit  (cytoplasm)

17832. r_YPL160W_subunit_degradation
   1417 H2O + 1417 ATP + YPL160W_subunit => 1417 H+ + 1417 phosphate + 99 L-glutamate + 28 L-methionine + 97 L-alanine + 37 L-glutamine + 1417 ADP + 64 L-aspartate + 60 L-glycine + 41 L-arginine + 39 L-asparagine + 56 L-serine + 13 L-cysteine + 20 L-histidine + 74 L-isoleucine + 52 L-proline + 57 L-threonine + 13 L-tryptophan + 52 L-tyrosine + 77 L-leucine + 100 L-lysine + 59 L-phenylalanine + 53 L-valine  (cytoplasm)

17833. YPL175W_Post_translation_PSTB_sec_Sgt2_Get4_Get5_complex
   YPL175W_peptide => YPL175W_translocate_1  (cytoplasm)

17834. YPL175W_Post_translation_PSTB_sec_Get3_complex
   H2O + ATP + YPL175W_translocate_1 => H+ + phosphate + ADP + YPL175W_translocate_2  (cytoplasm)

17835. YPL189W signal peptide recognition
   YPL189W_peptide => YPL189W_translocate_1  (cytoplasm)

17836. YPL189W signal peptide recognition
   YPL189W_translocate_1 => YPL189W_translocate_2  (cytoplasm)

17837. Biding of YPL189W-SRPC-SRC to the translocator SEC61C SRCPC and SRC dissociation
   2 H2O + 2 GTP + YPL189W_translocate_2 => H+ + 2 phosphate + 2 GDP + YPL189W_translocate_3  (cytoplasm)

17838. Biding of YPL189W-SRPC-SRC to the translocator SEC61C alternative SRCPC and SRC dissociation
   2 H2O + 2 GTP + YPL189W_translocate_2 => H+ + 2 phosphate + 2 GDP + YPL189W_translocate_3  (cytoplasm)

17839. YPL214C folding into c
   YPL214C_peptide => YPL214C_folding  (cytoplasm)

17840. YPL214C Misfolding
   YPL214C_folding => YPL214C_misfolding  (cytoplasm)

17841. YPL214C Misfolding
   YPL214C_misfolding => YPL214C_subunit  (cytoplasm)

17842. r_YPL214C_subunit_degradation
   702 H2O + 702 ATP + YPL214C_subunit => 702 H+ + 702 phosphate + 29 L-glutamate + 13 L-methionine + 42 L-alanine + 17 L-glutamine + 702 ADP + 28 L-aspartate + 44 L-glycine + 16 L-arginine + 27 L-asparagine + 41 L-serine + 15 L-cysteine + 7 L-histidine + 38 L-isoleucine + 25 L-proline + 39 L-threonine + 4 L-tryptophan + 12 L-tyrosine + 51 L-leucine + 34 L-lysine + 17 L-phenylalanine + 42 L-valine  (cytoplasm)

17843. YPL221W signal peptide recognition
   YPL221W_peptide => YPL221W_translocate_1  (cytoplasm)

17844. YPL221W signal peptide recognition
   YPL221W_translocate_1 => YPL221W_translocate_2  (cytoplasm)

17845. Biding of YPL221W-SRPC-SRC to the translocator SEC61C SRCPC and SRC dissociation
   2 H2O + 2 GTP + YPL221W_translocate_2 => H+ + 2 phosphate + 2 GDP + YPL221W_translocate_3  (cytoplasm)

17846. Biding of YPL221W-SRPC-SRC to the translocator SEC61C alternative SRCPC and SRC dissociation
   2 H2O + 2 GTP + YPL221W_translocate_2 => H+ + 2 phosphate + 2 GDP + YPL221W_translocate_3  (cytoplasm)

17847. YPL221W_ERNG_NG_OSTC_complex ER N-glycosylation
   2 Glucose(3)Mannose(9)GlucoseNAc(2)-PP-dolichol + YPL221W => 2 dolichyl phosphate + YPL221W_G3M9  (endoplasmic reticulum)

17848. YPL221W_ERNG_FLI_NG_Cwh41p_complex ER Glycan trimming I
   2 H2O + YPL221W_G3M9 => 2 D-glucose + YPL221W_G2M9  (endoplasmic reticulum)

17849. YPL221W_ERNG_FLII_NG_Rot2p_complex ER Glycan trimming II
   2 H2O + YPL221W_G2M9 => 2 D-glucose + YPL221W_G1M9  (endoplasmic reticulum)

17850. YPL221W_ERNG_FLIII_NG_Rot2p_complex ER Glycan trimming III
   2 H2O + YPL221W_G1M9 => 2 D-glucose + YPL221W_M9  (endoplasmic reticulum)

17851. YPL221W_ERNG_FLIV_NG_Mns1p_complex ER demanosylation I
   2 H2O + YPL221W_M9 => 2 D-mannose + YPL221W_M8  (endoplasmic reticulum)

17852. YPL221W_M8_COPII_TransM_ERGL1B_sec_Sec12p_Sar1p_Sec23p_Sec24p_Bet1p_Bos1p_complex Pre budding complex forming for soluble proteins
   H2O + GTP + YPL221W_M8 => H+ + phosphate + GDP + YPL221W_M8_COP_coated  (endoplasmic reticulum)

17853. YPL221W M9 ERAD misfold sec Kar2p complex
   20 H2O + 20 ATP + YPL221W_M9 => 20 H+ + 20 phosphate + 20 ADP + YPL221W_M9_misf  (endoplasmic reticulum)

17854. YPL221W M9 ERAD2B
   YPL221W_M9_misf => YPL221W_M9_misf_G1  (endoplasmic reticulum)

17855. YPL221W_M9_ER demanosylation_s_ERAD3A_sec_Mns1p_complex
   2 H2O + YPL221W_M9_misf_G1 => 2 D-mannose + YPL221W_M9_misf_G2  (endoplasmic reticulum)

17856. YPL221W_M9_ERNG_FL_NG_Htm1p_Pdi1P complex ER demanosylation
   2 H2O + YPL221W_M9_misf_G2 => 2 D-mannose + YPL221W_M9_misf_G3  (endoplasmic reticulum)

17857. YPL221W M9 GPImisfoldII
   YPL221W_M9_misf_G3 => YPL221W_M9_misf_G4  (endoplasmic reticulum)

17858. YPL221W M9 sec Cue1p Ubc6p Ubc7p Hrd1p Hrd3p Der1p complex
   YPL221W_M9_misf_G4 => YPL221W_M9_misf_G5  (endoplasmic reticulum)

17859. YPL221W M9 ERADM2 sec Cue1p Ubc6p Ubc7p Doa10p complex
   YPL221W_M9_misf_G4 => YPL221W_M9_misf_G5  (endoplasmic reticulum)

17860. YPL221W M9 cycle accumulation
   YPL221W_M9_misf => YPL221W_M9_misf2  (endoplasmic reticulum)

17861. YPL221W M9 cycle accumulation sec acc kar2p complex
   200 H2O + 200 ATP + YPL221W_M9_misf2 => 200 H+ + 200 phosphate + 200 ADP + YPL221W_M9_misfolding_acc  (endoplasmic reticulum)

17862. YPL227C signal peptide recognition
   YPL227C_peptide => YPL227C_translocate_1  (cytoplasm)

17863. YPL227C signal peptide recognition
   YPL227C_translocate_1 => YPL227C_translocate_2  (cytoplasm)

17864. Biding of YPL227C-SRPC-SRC to the translocator SEC61C SRCPC and SRC dissociation
   2 H2O + 2 GTP + YPL227C_translocate_2 => H+ + 2 phosphate + 2 GDP + YPL227C_translocate_3  (cytoplasm)

17865. Biding of YPL227C-SRPC-SRC to the translocator SEC61C alternative SRCPC and SRC dissociation
   2 H2O + 2 GTP + YPL227C_translocate_2 => H+ + 2 phosphate + 2 GDP + YPL227C_translocate_3  (cytoplasm)

17866. YPL227C_ERNG_NG_OSTC_complex ER N-glycosylation
   2 Glucose(3)Mannose(9)GlucoseNAc(2)-PP-dolichol + YPL227C => 2 dolichyl phosphate + YPL227C_G3M9  (endoplasmic reticulum)

17867. YPL227C_ERNG_FLI_NG_Cwh41p_complex ER Glycan trimming I
   2 H2O + YPL227C_G3M9 => 2 D-glucose + YPL227C_G2M9  (endoplasmic reticulum)

17868. YPL227C_ERNG_FLII_NG_Rot2p_complex ER Glycan trimming II
   2 H2O + YPL227C_G2M9 => 2 D-glucose + YPL227C_G1M9  (endoplasmic reticulum)

17869. YPL227C_ERNG_FLIII_NG_Rot2p_complex ER Glycan trimming III
   2 H2O + YPL227C_G1M9 => 2 D-glucose + YPL227C_M9  (endoplasmic reticulum)

17870. YPL227C_ERNG_FLIV_NG_Mns1p_complex ER demanosylation I
   2 H2O + YPL227C_M9 => 2 D-mannose + YPL227C_M8  (endoplasmic reticulum)

17871. YPL227C_M8_COPII_TransM_ERGL1B_sec_Sec12p_Sar1p_Sec23p_Sec24p_Bet1p_Bos1p_complex Pre budding complex forming for soluble proteins
   H2O + GTP + YPL227C_M8 => H+ + phosphate + GDP + YPL227C_M8_COP_coated  (endoplasmic reticulum)

17872. YPL227C M9 ERAD misfold sec Kar2p complex
   8 H2O + 8 ATP + YPL227C_M9 => 8 H+ + 8 phosphate + 8 ADP + YPL227C_M9_misf  (endoplasmic reticulum)

17873. YPL227C M9 ERAD2B
   YPL227C_M9_misf => YPL227C_M9_misf_G1  (endoplasmic reticulum)

17874. YPL227C_M9_ER demanosylation_s_ERAD3A_sec_Mns1p_complex
   2 H2O + YPL227C_M9_misf_G1 => 2 D-mannose + YPL227C_M9_misf_G2  (endoplasmic reticulum)

17875. YPL227C_M9_ERNG_FL_NG_Htm1p_Pdi1P complex ER demanosylation
   2 H2O + YPL227C_M9_misf_G2 => 2 D-mannose + YPL227C_M9_misf_G3  (endoplasmic reticulum)

17876. YPL227C M9 GPImisfoldII
   YPL227C_M9_misf_G3 => YPL227C_M9_misf_G4  (endoplasmic reticulum)

17877. YPL227C M9 sec Cue1p Ubc6p Ubc7p Hrd1p Hrd3p Der1p complex
   YPL227C_M9_misf_G4 => YPL227C_M9_misf_G5  (endoplasmic reticulum)

17878. YPL227C M9 ERADM2 sec Cue1p Ubc6p Ubc7p Doa10p complex
   YPL227C_M9_misf_G4 => YPL227C_M9_misf_G5  (endoplasmic reticulum)

17879. YPL227C M9 cycle accumulation
   YPL227C_M9_misf => YPL227C_M9_misf2  (endoplasmic reticulum)

17880. YPL227C M9 cycle accumulation sec acc kar2p complex
   80 H2O + 80 ATP + YPL227C_M9_misf2 => 80 H+ + 80 phosphate + 80 ADP + YPL227C_M9_misfolding_acc  (endoplasmic reticulum)

17881. YPL231W folding into c
   YPL231W_peptide => YPL231W_folding  (cytoplasm)

17882. YPL231W Misfolding
   YPL231W_folding => YPL231W_misfolding  (cytoplasm)

17883. YPL231W Misfolding
   YPL231W_misfolding => YPL231W_subunit  (cytoplasm)

17884. r_YPL231W_subunit_degradation
   2453 H2O + 2453 ATP + YPL231W_subunit => 2453 H+ + 2453 phosphate + 163 L-glutamate + 45 L-methionine + 182 L-alanine + 73 L-glutamine + 2453 ADP + 95 L-aspartate + 139 L-glycine + 66 L-arginine + 74 L-asparagine + 139 L-serine + 10 L-cysteine + 30 L-histidine + 114 L-isoleucine + 80 L-proline + 107 L-threonine + 19 L-tryptophan + 56 L-tyrosine + 157 L-leucine + 143 L-lysine + 68 L-phenylalanine + 128 L-valine  (cytoplasm)

17885. YPL234C signal peptide recognition
   YPL234C_peptide => YPL234C_translocate_1  (cytoplasm)

17886. YPL234C signal peptide recognition
   YPL234C_translocate_1 => YPL234C_translocate_2  (cytoplasm)

17887. Biding of YPL234C-SRPC-SRC to the translocator SEC61C SRCPC and SRC dissociation
   2 H2O + 2 GTP + YPL234C_translocate_2 => H+ + 2 phosphate + 2 GDP + YPL234C_translocate_3  (cytoplasm)

17888. Biding of YPL234C-SRPC-SRC to the translocator SEC61C alternative SRCPC and SRC dissociation
   2 H2O + 2 GTP + YPL234C_translocate_2 => H+ + 2 phosphate + 2 GDP + YPL234C_translocate_3  (cytoplasm)

17889. YPL244C signal peptide recognition
   YPL244C_peptide => YPL244C_translocate_1  (cytoplasm)

17890. YPL244C signal peptide recognition
   YPL244C_translocate_1 => YPL244C_translocate_2  (cytoplasm)

17891. Biding of YPL244C-SRPC-SRC to the translocator SEC61C SRCPC and SRC dissociation
   2 H2O + 2 GTP + YPL244C_translocate_2 => H+ + 2 phosphate + 2 GDP + YPL244C_translocate_3  (cytoplasm)

17892. Biding of YPL244C-SRPC-SRC to the translocator SEC61C alternative SRCPC and SRC dissociation
   2 H2O + 2 GTP + YPL244C_translocate_2 => H+ + 2 phosphate + 2 GDP + YPL244C_translocate_3  (cytoplasm)

17893. YPL244C_ERNG_NG_OSTC_complex ER N-glycosylation
   Glucose(3)Mannose(9)GlucoseNAc(2)-PP-dolichol + YPL244C => dolichyl phosphate + YPL244C_G3M9  (endoplasmic reticulum)

17894. YPL244C_ERNG_FLI_NG_Cwh41p_complex ER Glycan trimming I
   H2O + YPL244C_G3M9 => D-glucose + YPL244C_G2M9  (endoplasmic reticulum)

17895. YPL244C_ERNG_FLII_NG_Rot2p_complex ER Glycan trimming II
   H2O + YPL244C_G2M9 => D-glucose + YPL244C_G1M9  (endoplasmic reticulum)

17896. YPL244C_ERNG_FLIII_NG_Rot2p_complex ER Glycan trimming III
   H2O + YPL244C_G1M9 => D-glucose + YPL244C_M9  (endoplasmic reticulum)

17897. YPL244C_ERNG_FLIV_NG_Mns1p_complex ER demanosylation I
   H2O + YPL244C_M9 => D-mannose + YPL244C_M8  (endoplasmic reticulum)

17898. YPL244C_M8_COPII_TransM_ERGL1B_sec_Sec12p_Sar1p_Sec23p_Sec24p_Bet1p_Bos1p_complex Pre budding complex forming for soluble proteins
   H2O + GTP + YPL244C_M8 => H+ + phosphate + GDP + YPL244C_M8_COP_coated  (endoplasmic reticulum)

17899. YPL244C M9 ERAD misfold sec Kar2p complex
   9 H2O + 9 ATP + YPL244C_M9 => 9 H+ + 9 phosphate + 9 ADP + YPL244C_M9_misf  (endoplasmic reticulum)

17900. YPL244C M9 ERAD2B
   YPL244C_M9_misf => YPL244C_M9_misf_G1  (endoplasmic reticulum)

17901. YPL244C_M9_ER demanosylation_s_ERAD3A_sec_Mns1p_complex
   H2O + YPL244C_M9_misf_G1 => D-mannose + YPL244C_M9_misf_G2  (endoplasmic reticulum)

17902. YPL244C_M9_ERNG_FL_NG_Htm1p_Pdi1P complex ER demanosylation
   H2O + YPL244C_M9_misf_G2 => D-mannose + YPL244C_M9_misf_G3  (endoplasmic reticulum)

17903. YPL244C M9 GPImisfoldII
   YPL244C_M9_misf_G3 => YPL244C_M9_misf_G4  (endoplasmic reticulum)

17904. YPL244C M9 sec Cue1p Ubc6p Ubc7p Hrd1p Hrd3p Der1p complex
   YPL244C_M9_misf_G4 => YPL244C_M9_misf_G5  (endoplasmic reticulum)

17905. YPL244C M9 ERADM2 sec Cue1p Ubc6p Ubc7p Doa10p complex
   YPL244C_M9_misf_G4 => YPL244C_M9_misf_G5  (endoplasmic reticulum)

17906. YPL244C M9 cycle accumulation
   YPL244C_M9_misf => YPL244C_M9_misf2  (endoplasmic reticulum)

17907. YPL244C M9 cycle accumulation sec acc kar2p complex
   90 H2O + 90 ATP + YPL244C_M9_misf2 => 90 H+ + 90 phosphate + 90 ADP + YPL244C_M9_misfolding_acc  (endoplasmic reticulum)

17908. YPL258C folding into c
   YPL258C_peptide => YPL258C_folding  (cytoplasm)

17909. YPL258C Misfolding
   YPL258C_folding => YPL258C_misfolding  (cytoplasm)

17910. YPL258C Misfolding
   YPL258C_misfolding => YPL258C_subunit  (cytoplasm)

17911. r_YPL258C_subunit_degradation
   716 H2O + 716 ATP + YPL258C_subunit => 716 H+ + 716 phosphate + 43 L-glutamate + 8 L-methionine + 43 L-alanine + 13 L-glutamine + 716 ADP + 27 L-aspartate + 32 L-glycine + 18 L-arginine + 27 L-asparagine + 31 L-serine + 17 L-cysteine + 14 L-histidine + 38 L-isoleucine + 27 L-proline + 35 L-threonine + 6 L-tryptophan + 25 L-tyrosine + 53 L-leucine + 39 L-lysine + 15 L-phenylalanine + 41 L-valine  (cytoplasm)

17912. YPL262W folding into c
   YPL262W_peptide => YPL262W_folding  (cytoplasm)

17913. YPL262W Misfolding
   YPL262W_folding => YPL262W_misfolding  (cytoplasm)

17914. YPL262W Misfolding
   YPL262W_misfolding => YPL262W_subunit  (cytoplasm)

17915. r_YPL262W_subunit_degradation
   634 H2O + 634 ATP + YPL262W_subunit => 634 H+ + 634 phosphate + 31 L-glutamate + 12 L-methionine + 44 L-alanine + 26 L-glutamine + 634 ADP + 15 L-aspartate + 37 L-glycine + 15 L-arginine + 31 L-asparagine + 34 L-serine + 8 L-cysteine + 15 L-histidine + 30 L-isoleucine + 21 L-proline + 28 L-threonine + 2 L-tryptophan + 7 L-tyrosine + 45 L-leucine + 35 L-lysine + 22 L-phenylalanine + 31 L-valine  (cytoplasm)

17916. YPL265W_Post_translation_PSTA_sec_RAC_complex
   YPL265W_peptide => YPL265W_translocate_1  (cytoplasm)

17917. YPL265W_Post_translation_PSTA_sec_Ssa1_Ydj1_Snl1_complex
   H2O + ATP + YPL265W_translocate_1 => H+ + phosphate + ADP + YPL265W_translocate_2  (cytoplasm)

17918. YPL265W_Post_translation_PSTA_sec_SEC61SEC63C_complex
   YPL265W_translocate_2 => YPL265W_translocate_3  (cytoplasm)

17919. YPL273W folding into c
   YPL273W_peptide => YPL273W_folding  (cytoplasm)

17920. YPL273W Misfolding
   YPL273W_folding => YPL273W_misfolding  (cytoplasm)

17921. YPL273W Misfolding
   YPL273W_misfolding => YPL273W_subunit  (cytoplasm)

17922. r_YPL273W_subunit_degradation
   422 H2O + 422 ATP + YPL273W_subunit => 422 H+ + 422 phosphate + 23 L-glutamate + 6 L-methionine + 16 L-alanine + 10 L-glutamine + 422 ADP + 19 L-aspartate + 21 L-glycine + 11 L-arginine + 24 L-asparagine + 26 L-serine + 6 L-cysteine + 5 L-histidine + 29 L-isoleucine + 16 L-proline + 16 L-threonine + 6 L-tryptophan + 12 L-tyrosine + 29 L-leucine + 21 L-lysine + 15 L-phenylalanine + 15 L-valine  (cytoplasm)

17923. YPL274W_Post_translation_PSTA_sec_RAC_complex
   YPL274W_peptide => YPL274W_translocate_1  (cytoplasm)

17924. YPL274W_Post_translation_PSTA_sec_Ssa1_Ydj1_Snl1_complex
   H2O + ATP + YPL274W_translocate_1 => H+ + phosphate + ADP + YPL274W_translocate_2  (cytoplasm)

17925. YPL274W_Post_translation_PSTA_sec_SEC61SEC63C_complex
   YPL274W_translocate_2 => YPL274W_translocate_3  (cytoplasm)

17926. YPL274W_ERNG_NG_OSTC_complex ER N-glycosylation
   2 Glucose(3)Mannose(9)GlucoseNAc(2)-PP-dolichol + YPL274W => 2 dolichyl phosphate + YPL274W_G3M9  (endoplasmic reticulum)

17927. YPL274W_ERNG_FLI_NG_Cwh41p_complex ER Glycan trimming I
   2 H2O + YPL274W_G3M9 => 2 D-glucose + YPL274W_G2M9  (endoplasmic reticulum)

17928. YPL274W_ERNG_FLII_NG_Rot2p_complex ER Glycan trimming II
   2 H2O + YPL274W_G2M9 => 2 D-glucose + YPL274W_G1M9  (endoplasmic reticulum)

17929. YPL274W_ERNG_FLIII_NG_Rot2p_complex ER Glycan trimming III
   2 H2O + YPL274W_G1M9 => 2 D-glucose + YPL274W_M9  (endoplasmic reticulum)

17930. YPL274W_ERNG_FLIV_NG_Mns1p_complex ER demanosylation I
   2 H2O + YPL274W_M9 => 2 D-mannose + YPL274W_M8  (endoplasmic reticulum)

17931. YPL274W_M8_COPII_TransM_ERGL1B_sec_Sec12p_Sar1p_Sec23p_Sec24p_Bet1p_Bos1p_complex Pre budding complex forming for soluble proteins
   H2O + GTP + YPL274W_M8 => H+ + phosphate + GDP + YPL274W_M8_COP_coated  (endoplasmic reticulum)

17932. YPL274W M9 ERAD misfold sec Kar2p complex
   15 H2O + 15 ATP + YPL274W_M9 => 15 H+ + 15 phosphate + 15 ADP + YPL274W_M9_misf  (endoplasmic reticulum)

17933. YPL274W M9 ERAD2B
   YPL274W_M9_misf => YPL274W_M9_misf_G1  (endoplasmic reticulum)

17934. YPL274W_M9_ER demanosylation_s_ERAD3A_sec_Mns1p_complex
   2 H2O + YPL274W_M9_misf_G1 => 2 D-mannose + YPL274W_M9_misf_G2  (endoplasmic reticulum)

17935. YPL274W_M9_ERNG_FL_NG_Htm1p_Pdi1P complex ER demanosylation
   2 H2O + YPL274W_M9_misf_G2 => 2 D-mannose + YPL274W_M9_misf_G3  (endoplasmic reticulum)

17936. YPL274W M9 GPImisfoldII
   YPL274W_M9_misf_G3 => YPL274W_M9_misf_G4  (endoplasmic reticulum)

17937. YPL274W_M9_Survaliancecplx formation of misfoled protein_Yos9p_Hrd3p_Hrd1p_Usa1p_Der1p
   YPL274W_M9_misf_G4 => YPL274W_M9_misf_G5  (endoplasmic reticulum)

17938. YPL274W M9 cycle accumulation
   YPL274W_M9_misf => YPL274W_M9_misf2  (endoplasmic reticulum)

17939. YPL274W M9 cycle accumulation sec acc kar2p complex
   150 H2O + 150 ATP + YPL274W_M9_misf2 => 150 H+ + 150 phosphate + 150 ADP + YPL274W_M9_misfolding_acc  (endoplasmic reticulum)

17940. YPL280W folding into c
   YPL280W_peptide => YPL280W_folding  (cytoplasm)

17941. YPL280W Misfolding
   YPL280W_folding => YPL280W_misfolding  (cytoplasm)

17942. YPL280W Misfolding
   YPL280W_misfolding => YPL280W_subunit  (cytoplasm)

17943. r_YPL280W_subunit_degradation
   308 H2O + 308 ATP + YPL280W_subunit => 308 H+ + 308 phosphate + 12 L-glutamate + 3 L-methionine + 23 L-alanine + L-glutamine + 308 ADP + 15 L-aspartate + 22 L-glycine + 8 L-arginine + 12 L-asparagine + 15 L-serine + L-cysteine + 6 L-histidine + 19 L-isoleucine + 9 L-proline + 16 L-threonine + 2 L-tryptophan + 10 L-tyrosine + 18 L-leucine + 19 L-lysine + 15 L-phenylalanine + 12 L-valine  (cytoplasm)

17944. YPL281C folding into c
   YPL281C_peptide => YPL281C_folding  (cytoplasm)

17945. YPL281C Misfolding
   YPL281C_folding => YPL281C_misfolding  (cytoplasm)

17946. YPL281C Misfolding
   YPL281C_misfolding => YPL281C_subunit  (cytoplasm)

17947. r_YPL281C_subunit_degradation
   568 H2O + 568 ATP + YPL281C_subunit => 568 H+ + 568 phosphate + 32 L-glutamate + 9 L-methionine + 46 L-alanine + 11 L-glutamine + 568 ADP + 26 L-aspartate + 38 L-glycine + 17 L-arginine + 21 L-asparagine + 32 L-serine + 7 L-cysteine + 10 L-histidine + 33 L-isoleucine + 16 L-proline + 19 L-threonine + 5 L-tryptophan + 14 L-tyrosine + 37 L-leucine + 25 L-lysine + 12 L-phenylalanine + 28 L-valine  (cytoplasm)

17948. YPR002W folding into c
   YPR002W_peptide => YPR002W_folding  (cytoplasm)

17949. YPR002W Misfolding
   YPR002W_folding => YPR002W_misfolding  (cytoplasm)

17950. YPR002W Misfolding
   YPR002W_misfolding => YPR002W_subunit  (cytoplasm)

17951. r_YPR002W_subunit_degradation
   670 H2O + 670 ATP + YPR002W_subunit => 670 H+ + 670 phosphate + 23 L-glutamate + 13 L-methionine + 46 L-alanine + 19 L-glutamine + 670 ADP + 31 L-aspartate + 30 L-glycine + 22 L-arginine + 27 L-asparagine + 29 L-serine + 6 L-cysteine + 14 L-histidine + 35 L-isoleucine + 20 L-proline + 28 L-threonine + 5 L-tryptophan + 17 L-tyrosine + 51 L-leucine + 44 L-lysine + 22 L-phenylalanine + 35 L-valine  (cytoplasm)

17952. YPR003C_Post_translation_PSTA_sec_RAC_complex
   YPR003C_peptide => YPR003C_translocate_1  (cytoplasm)

17953. YPR003C_Post_translation_PSTA_sec_Ssa1_Ydj1_Snl1_complex
   H2O + ATP + YPR003C_translocate_1 => H+ + phosphate + ADP + YPR003C_translocate_2  (cytoplasm)

17954. YPR003C_Post_translation_PSTA_sec_SEC61SEC63C_complex
   YPR003C_translocate_2 => YPR003C_translocate_3  (cytoplasm)

17955. YPR026W signal peptide recognition
   YPR026W_peptide => YPR026W_translocate_1  (cytoplasm)

17956. YPR026W signal peptide recognition
   YPR026W_translocate_1 => YPR026W_translocate_2  (cytoplasm)

17957. Biding of YPR026W-SRPC-SRC to the translocator SEC61C SRCPC and SRC dissociation
   2 H2O + 2 GTP + YPR026W_translocate_2 => H+ + 2 phosphate + 2 GDP + YPR026W_translocate_3  (cytoplasm)

17958. Biding of YPR026W-SRPC-SRC to the translocator SEC61C alternative SRCPC and SRC dissociation
   2 H2O + 2 GTP + YPR026W_translocate_2 => H+ + 2 phosphate + 2 GDP + YPR026W_translocate_3  (cytoplasm)

17959. YPR026W_ERNG_NG_OSTC_complex ER N-glycosylation
   28 Glucose(3)Mannose(9)GlucoseNAc(2)-PP-dolichol + YPR026W => 28 dolichyl phosphate + YPR026W_G3M9  (endoplasmic reticulum)

17960. YPR026W_ERNG_FLI_NG_Cwh41p_complex ER Glycan trimming I
   28 H2O + YPR026W_G3M9 => 28 D-glucose + YPR026W_G2M9  (endoplasmic reticulum)

17961. YPR026W_ERNG_FLII_NG_Rot2p_complex ER Glycan trimming II
   28 H2O + YPR026W_G2M9 => 28 D-glucose + YPR026W_G1M9  (endoplasmic reticulum)

17962. YPR026W_ERNG_FLIII_NG_Rot2p_complex ER Glycan trimming III
   28 H2O + YPR026W_G1M9 => 28 D-glucose + YPR026W_M9  (endoplasmic reticulum)

17963. YPR026W_ERNG_FLIV_NG_Mns1p_complex ER demanosylation I
   28 H2O + YPR026W_M9 => 28 D-mannose + YPR026W_M8  (endoplasmic reticulum)

17964. YPR026W_M8_s_COPII_normal_ERGL1A_sec_Sec12p_Sar1p_Sec23p_Sec24p_Erv29p_Bet1p_Bos1p_complex Pre budding complex forming for soluble proteins
   H2O + GTP + YPR026W_M8 => H+ + phosphate + GDP + YPR026W_M8_COP_coated  (endoplasmic reticulum)

17965. YPR026W M9 ERAD misfold sec Kar2p complex
   30 H2O + 30 ATP + YPR026W_M9 => 30 H+ + 30 phosphate + 30 ADP + YPR026W_M9_misf  (endoplasmic reticulum)

17966. YPR026W M9 ERAD2B
   YPR026W_M9_misf => YPR026W_M9_misf_G1  (endoplasmic reticulum)

17967. YPR026W_M9_ER demanosylation_s_ERAD3A_sec_Mns1p_complex
   28 H2O + YPR026W_M9_misf_G1 => 28 D-mannose + YPR026W_M9_misf_G2  (endoplasmic reticulum)

17968. YPR026W_M9_ERNG_FL_NG_Htm1p_Pdi1P complex ER demanosylation
   28 H2O + YPR026W_M9_misf_G2 => 28 D-mannose + YPR026W_M9_misf_G3  (endoplasmic reticulum)

17969. YPR026W M9 GPImisfoldII
   YPR026W_M9_misf_G3 => YPR026W_M9_misf_G4  (endoplasmic reticulum)

17970. YPR026W_M9_Survaliancecplx formation of misfoled protein_Yos9p_Hrd3p_Hrd1p_Usa1p_Der1p
   YPR026W_M9_misf_G4 => YPR026W_M9_misf_G5  (endoplasmic reticulum)

17971. YPR026W M9 cycle accumulation
   YPR026W_M9_misf => YPR026W_M9_misf2  (endoplasmic reticulum)

17972. YPR026W M9 cycle accumulation sec acc kar2p complex
   300 H2O + 300 ATP + YPR026W_M9_misf2 => 300 H+ + 300 phosphate + 300 ADP + YPR026W_M9_misfolding_acc  (endoplasmic reticulum)

17973. YPR033C folding into c
   YPR033C_peptide => YPR033C_folding  (cytoplasm)

17974. YPR033C Misfolding
   YPR033C_folding => YPR033C_misfolding  (cytoplasm)

17975. YPR033C Misfolding
   YPR033C_misfolding => YPR033C_subunit  (cytoplasm)

17976. r_YPR033C_subunit_degradation
   709 H2O + 709 ATP + YPR033C_subunit => 709 H+ + 709 phosphate + 40 L-glutamate + 13 L-methionine + 52 L-alanine + 16 L-glutamine + 709 ADP + 35 L-aspartate + 40 L-glycine + 22 L-arginine + 16 L-asparagine + 46 L-serine + 5 L-cysteine + 6 L-histidine + 39 L-isoleucine + 15 L-proline + 28 L-threonine + 4 L-tryptophan + 17 L-tyrosine + 44 L-leucine + 54 L-lysine + 20 L-phenylalanine + 35 L-valine  (cytoplasm)

17977. YPR035W folding into c
   YPR035W_peptide => YPR035W_folding  (cytoplasm)

17978. YPR035W Misfolding
   YPR035W_folding => YPR035W_misfolding  (cytoplasm)

17979. YPR035W Misfolding
   YPR035W_misfolding => YPR035W_subunit  (cytoplasm)

17980. r_YPR035W_subunit_degradation
   481 H2O + 481 ATP + YPR035W_subunit => 481 H+ + 481 phosphate + 27 L-glutamate + 13 L-methionine + 30 L-alanine + 12 L-glutamine + 481 ADP + 23 L-aspartate + 35 L-glycine + 22 L-arginine + 15 L-asparagine + 21 L-serine + 7 L-cysteine + 11 L-histidine + 24 L-isoleucine + 18 L-proline + 16 L-threonine + 7 L-tryptophan + 21 L-tyrosine + 20 L-leucine + 21 L-lysine + 13 L-phenylalanine + 15 L-valine  (cytoplasm)

17981. YPR036W_Post_translation_PSTA_sec_RAC_complex
   YPR036W_peptide => YPR036W_translocate_1  (cytoplasm)

17982. YPR036W_Post_translation_PSTA_sec_Ssa1_Ydj1_Snl1_complex
   H2O + ATP + YPR036W_translocate_1 => H+ + phosphate + ADP + YPR036W_translocate_2  (cytoplasm)

17983. YPR036W_Post_translation_PSTA_sec_SEC61SEC63C_complex
   YPR036W_translocate_2 => YPR036W_translocate_3  (cytoplasm)

17984. YPR074C folding into c
   YPR074C_peptide => YPR074C_folding  (cytoplasm)

17985. YPR074C Misfolding
   YPR074C_folding => YPR074C_misfolding  (cytoplasm)

17986. YPR074C Misfolding
   YPR074C_misfolding => YPR074C_subunit  (cytoplasm)

17987. r_YPR074C_subunit_degradation
   884 H2O + 884 ATP + YPR074C_subunit => 884 H+ + 884 phosphate + 35 L-glutamate + 12 L-methionine + 68 L-alanine + 23 L-glutamine + 884 ADP + 34 L-aspartate + 58 L-glycine + 22 L-arginine + 31 L-asparagine + 57 L-serine + 2 L-cysteine + 17 L-histidine + 36 L-isoleucine + 38 L-proline + 37 L-threonine + 9 L-tryptophan + 26 L-tyrosine + 63 L-leucine + 43 L-lysine + 28 L-phenylalanine + 42 L-valine  (cytoplasm)

17988. YPR081C folding into c
   YPR081C_peptide => YPR081C_folding  (cytoplasm)

17989. YPR081C Misfolding
   YPR081C_folding => YPR081C_misfolding  (cytoplasm)

17990. YPR081C Misfolding
   YPR081C_misfolding => YPR081C_subunit  (cytoplasm)

17991. r_YPR081C_subunit_degradation
   803 H2O + 803 ATP + YPR081C_subunit => 803 H+ + 803 phosphate + 46 L-glutamate + 19 L-methionine + 21 L-alanine + 25 L-glutamine + 803 ADP + 36 L-aspartate + 37 L-glycine + 36 L-arginine + 34 L-asparagine + 40 L-serine + 8 L-cysteine + 13 L-histidine + 44 L-isoleucine + 25 L-proline + 38 L-threonine + 6 L-tryptophan + 13 L-tyrosine + 58 L-leucine + 46 L-lysine + 39 L-phenylalanine + 35 L-valine  (cytoplasm)

17992. YPR118W folding into c
   YPR118W_peptide => YPR118W_folding  (cytoplasm)

17993. YPR118W Misfolding
   YPR118W_folding => YPR118W_misfolding  (cytoplasm)

17994. YPR118W Misfolding
   YPR118W_misfolding => YPR118W_subunit  (cytoplasm)

17995. r_YPR118W_subunit_degradation
   534 H2O + 534 ATP + YPR118W_subunit => 534 H+ + 534 phosphate + 26 L-glutamate + 6 L-methionine + 24 L-alanine + 8 L-glutamine + 534 ADP + 27 L-aspartate + 27 L-glycine + 13 L-arginine + 24 L-asparagine + 33 L-serine + 4 L-cysteine + 4 L-histidine + 35 L-isoleucine + 19 L-proline + 31 L-threonine + 3 L-tryptophan + 12 L-tyrosine + 41 L-leucine + 26 L-lysine + 15 L-phenylalanine + 34 L-valine  (cytoplasm)

17996. YPR121W signal peptide recognition
   YPR121W_peptide => YPR121W_translocate_1  (cytoplasm)

17997. YPR121W signal peptide recognition
   YPR121W_translocate_1 => YPR121W_translocate_2  (cytoplasm)

17998. Biding of YPR121W-SRPC-SRC to the translocator SEC61C SRCPC and SRC dissociation
   2 H2O + 2 GTP + YPR121W_translocate_2 => H+ + 2 phosphate + 2 GDP + YPR121W_translocate_3  (cytoplasm)

17999. Biding of YPR121W-SRPC-SRC to the translocator SEC61C alternative SRCPC and SRC dissociation
   2 H2O + 2 GTP + YPR121W_translocate_2 => H+ + 2 phosphate + 2 GDP + YPR121W_translocate_3  (cytoplasm)

18000. YPR127W folding into c
   YPR127W_peptide => YPR127W_folding  (cytoplasm)

18001. YPR127W Misfolding
   YPR127W_folding => YPR127W_misfolding  (cytoplasm)

18002. YPR127W Misfolding
   YPR127W_misfolding => YPR127W_subunit  (cytoplasm)

18003. r_YPR127W_subunit_degradation
   448 H2O + 448 ATP + YPR127W_subunit => 448 H+ + 448 phosphate + 26 L-glutamate + 6 L-methionine + 21 L-alanine + 10 L-glutamine + 448 ADP + 20 L-aspartate + 25 L-glycine + 14 L-arginine + 18 L-asparagine + 29 L-serine + 5 L-cysteine + 9 L-histidine + 24 L-isoleucine + 12 L-proline + 16 L-threonine + 4 L-tryptophan + 11 L-tyrosine + 31 L-leucine + 24 L-lysine + 18 L-phenylalanine + 23 L-valine  (cytoplasm)

18004. YPR128C folding into c
   YPR128C_peptide => YPR128C_folding  (cytoplasm)

18005. YPR128C Misfolding
   YPR128C_folding => YPR128C_misfolding  (cytoplasm)

18006. YPR128C Misfolding
   YPR128C_misfolding => YPR128C_subunit  (cytoplasm)

18007. r_YPR128C_subunit_degradation
   426 H2O + 426 ATP + YPR128C_subunit => 426 H+ + 426 phosphate + 12 L-glutamate + 9 L-methionine + 25 L-alanine + 16 L-glutamine + 426 ADP + 8 L-aspartate + 20 L-glycine + 11 L-arginine + 15 L-asparagine + 31 L-serine + L-cysteine + 5 L-histidine + 20 L-isoleucine + 9 L-proline + 25 L-threonine + 3 L-tryptophan + 11 L-tyrosine + 40 L-leucine + 24 L-lysine + 20 L-phenylalanine + 24 L-valine  (cytoplasm)

18008. YPR138C signal peptide recognition
   YPR138C_peptide => YPR138C_translocate_1  (cytoplasm)

18009. YPR138C signal peptide recognition
   YPR138C_translocate_1 => YPR138C_translocate_2  (cytoplasm)

18010. Biding of YPR138C-SRPC-SRC to the translocator SEC61C SRCPC and SRC dissociation
   2 H2O + 2 GTP + YPR138C_translocate_2 => H+ + 2 phosphate + 2 GDP + YPR138C_translocate_3  (cytoplasm)

18011. Biding of YPR138C-SRPC-SRC to the translocator SEC61C alternative SRCPC and SRC dissociation
   2 H2O + 2 GTP + YPR138C_translocate_2 => H+ + 2 phosphate + 2 GDP + YPR138C_translocate_3  (cytoplasm)

18012. YPR139C signal peptide recognition
   YPR139C_peptide => YPR139C_translocate_1  (cytoplasm)

18013. YPR139C signal peptide recognition
   YPR139C_translocate_1 => YPR139C_translocate_2  (cytoplasm)

18014. Biding of YPR139C-SRPC-SRC to the translocator SEC61C SRCPC and SRC dissociation
   2 H2O + 2 GTP + YPR139C_translocate_2 => H+ + 2 phosphate + 2 GDP + YPR139C_translocate_3  (cytoplasm)

18015. Biding of YPR139C-SRPC-SRC to the translocator SEC61C alternative SRCPC and SRC dissociation
   2 H2O + 2 GTP + YPR139C_translocate_2 => H+ + 2 phosphate + 2 GDP + YPR139C_translocate_3  (cytoplasm)

18016. YPR139C_ERNG_NG_OSTC_complex ER N-glycosylation
   Glucose(3)Mannose(9)GlucoseNAc(2)-PP-dolichol + YPR139C => dolichyl phosphate + YPR139C_G3M9  (endoplasmic reticulum)

18017. YPR139C_ERNG_FLI_NG_Cwh41p_complex ER Glycan trimming I
   H2O + YPR139C_G3M9 => D-glucose + YPR139C_G2M9  (endoplasmic reticulum)

18018. YPR139C_ERNG_FLII_NG_Rot2p_complex ER Glycan trimming II
   H2O + YPR139C_G2M9 => D-glucose + YPR139C_G1M9  (endoplasmic reticulum)

18019. YPR139C_ERNG_FLIII_NG_Rot2p_complex ER Glycan trimming III
   H2O + YPR139C_G1M9 => D-glucose + YPR139C_M9  (endoplasmic reticulum)

18020. YPR139C_ERNG_FLIV_NG_Mns1p_complex ER demanosylation I
   H2O + YPR139C_M9 => D-mannose + YPR139C_M8  (endoplasmic reticulum)

18021. YPR139C_M8_COPII_TransM_ERGL1B_sec_Sec12p_Sar1p_Sec23p_Sec24p_Bet1p_Bos1p_complex Pre budding complex forming for soluble proteins
   H2O + GTP + YPR139C_M8 => H+ + phosphate + GDP + YPR139C_M8_COP_coated  (endoplasmic reticulum)

18022. YPR139C M9 ERAD misfold sec Kar2p complex
   8 H2O + 8 ATP + YPR139C_M9 => 8 H+ + 8 phosphate + 8 ADP + YPR139C_M9_misf  (endoplasmic reticulum)

18023. YPR139C M9 ERAD2B
   YPR139C_M9_misf => YPR139C_M9_misf_G1  (endoplasmic reticulum)

18024. YPR139C_M9_ER demanosylation_s_ERAD3A_sec_Mns1p_complex
   H2O + YPR139C_M9_misf_G1 => D-mannose + YPR139C_M9_misf_G2  (endoplasmic reticulum)

18025. YPR139C_M9_ERNG_FL_NG_Htm1p_Pdi1P complex ER demanosylation
   H2O + YPR139C_M9_misf_G2 => D-mannose + YPR139C_M9_misf_G3  (endoplasmic reticulum)

18026. YPR139C M9 GPImisfoldII
   YPR139C_M9_misf_G3 => YPR139C_M9_misf_G4  (endoplasmic reticulum)

18027. YPR139C_M9_Survaliancecplx formation of misfoled protein_Yos9p_Hrd3p_Hrd1p_Usa1p_Der1p
   YPR139C_M9_misf_G4 => YPR139C_M9_misf_G5  (endoplasmic reticulum)

18028. YPR139C M9 cycle accumulation
   YPR139C_M9_misf => YPR139C_M9_misf2  (endoplasmic reticulum)

18029. YPR139C M9 cycle accumulation sec acc kar2p complex
   80 H2O + 80 ATP + YPR139C_M9_misf2 => 80 H+ + 80 phosphate + 80 ADP + YPR139C_M9_misfolding_acc  (endoplasmic reticulum)

18030. YPR145W folding into c
   YPR145W_peptide => YPR145W_folding  (cytoplasm)

18031. YPR145W Misfolding
   YPR145W_folding => YPR145W_misfolding  (cytoplasm)

18032. YPR145W Misfolding
   YPR145W_misfolding => YPR145W_subunit  (cytoplasm)

18033. r_YPR145W_subunit_degradation
   743 H2O + 743 ATP + YPR145W_subunit => 743 H+ + 743 phosphate + 38 L-glutamate + 15 L-methionine + 54 L-alanine + 14 L-glutamine + 743 ADP + 45 L-aspartate + 35 L-glycine + 30 L-arginine + 10 L-asparagine + 36 L-serine + 9 L-cysteine + 19 L-histidine + 40 L-isoleucine + 30 L-proline + 34 L-threonine + 11 L-tryptophan + 23 L-tyrosine + 45 L-leucine + 38 L-lysine + 23 L-phenylalanine + 24 L-valine  (cytoplasm)

18034. YPR156C_Post_translation_PSTA_sec_RAC_complex
   YPR156C_peptide => YPR156C_translocate_1  (cytoplasm)

18035. YPR156C_Post_translation_PSTA_sec_Ssa1_Ydj1_Snl1_complex
   H2O + ATP + YPR156C_translocate_1 => H+ + phosphate + ADP + YPR156C_translocate_2  (cytoplasm)

18036. YPR156C_Post_translation_PSTA_sec_SEC61SEC63C_complex
   YPR156C_translocate_2 => YPR156C_translocate_3  (cytoplasm)

18037. YPR159W signal peptide recognition
   YPR159W_peptide => YPR159W_translocate_1  (cytoplasm)

18038. YPR159W signal peptide recognition
   YPR159W_translocate_1 => YPR159W_translocate_2  (cytoplasm)

18039. Biding of YPR159W-SRPC-SRC to the translocator SEC61C SRCPC and SRC dissociation
   2 H2O + 2 GTP + YPR159W_translocate_2 => H+ + 2 phosphate + 2 GDP + YPR159W_translocate_3  (cytoplasm)

18040. Biding of YPR159W-SRPC-SRC to the translocator SEC61C alternative SRCPC and SRC dissociation
   2 H2O + 2 GTP + YPR159W_translocate_2 => H+ + 2 phosphate + 2 GDP + YPR159W_translocate_3  (cytoplasm)

18041. YPR159W_ERNG_NG_OSTC_complex ER N-glycosylation
   5 Glucose(3)Mannose(9)GlucoseNAc(2)-PP-dolichol + YPR159W => 5 dolichyl phosphate + YPR159W_G3M9  (endoplasmic reticulum)

18042. YPR159W_ERNG_FLI_NG_Cwh41p_complex ER Glycan trimming I
   5 H2O + YPR159W_G3M9 => 5 D-glucose + YPR159W_G2M9  (endoplasmic reticulum)

18043. YPR159W_ERNG_FLII_NG_Rot2p_complex ER Glycan trimming II
   5 H2O + YPR159W_G2M9 => 5 D-glucose + YPR159W_G1M9  (endoplasmic reticulum)

18044. YPR159W_ERNG_FLIII_NG_Rot2p_complex ER Glycan trimming III
   5 H2O + YPR159W_G1M9 => 5 D-glucose + YPR159W_M9  (endoplasmic reticulum)

18045. YPR159W_ERNG_FLIV_NG_Mns1p_complex ER demanosylation I
   5 H2O + YPR159W_M9 => 5 D-mannose + YPR159W_M8  (endoplasmic reticulum)

18046. YPR159W_M8_COPII_TransM_ERGL1B_sec_Sec12p_Sar1p_Sec23p_Sec24p_Bet1p_Bos1p_complex Pre budding complex forming for soluble proteins
   H2O + GTP + YPR159W_M8 => H+ + phosphate + GDP + YPR159W_M8_COP_coated  (endoplasmic reticulum)

18047. YPR159W M9 ERAD misfold sec Kar2p complex
   18 H2O + 18 ATP + YPR159W_M9 => 18 H+ + 18 phosphate + 18 ADP + YPR159W_M9_misf  (endoplasmic reticulum)

18048. YPR159W M9 ERAD2B
   YPR159W_M9_misf => YPR159W_M9_misf_G1  (endoplasmic reticulum)

18049. YPR159W_M9_ER demanosylation_s_ERAD3A_sec_Mns1p_complex
   5 H2O + YPR159W_M9_misf_G1 => 5 D-mannose + YPR159W_M9_misf_G2  (endoplasmic reticulum)

18050. YPR159W_M9_ERNG_FL_NG_Htm1p_Pdi1P complex ER demanosylation
   5 H2O + YPR159W_M9_misf_G2 => 5 D-mannose + YPR159W_M9_misf_G3  (endoplasmic reticulum)

18051. YPR159W M9 GPImisfoldII
   YPR159W_M9_misf_G3 => YPR159W_M9_misf_G4  (endoplasmic reticulum)

18052. YPR159W_M9_Survaliancecplx formation of misfoled protein_Yos9p_Hrd3p_Hrd1p_Usa1p_Der1p
   YPR159W_M9_misf_G4 => YPR159W_M9_misf_G5  (endoplasmic reticulum)

18053. YPR159W M9 cycle accumulation
   YPR159W_M9_misf => YPR159W_M9_misf2  (endoplasmic reticulum)

18054. YPR159W M9 cycle accumulation sec acc kar2p complex
   180 H2O + 180 ATP + YPR159W_M9_misf2 => 180 H+ + 180 phosphate + 180 ADP + YPR159W_M9_misfolding_acc  (endoplasmic reticulum)

18055. YPR160W folding into c
   YPR160W_peptide => YPR160W_folding  (cytoplasm)

18056. YPR160W Misfolding
   YPR160W_folding => YPR160W_misfolding  (cytoplasm)

18057. YPR160W Misfolding
   YPR160W_misfolding => YPR160W_subunit  (cytoplasm)

18058. r_YPR160W_subunit_degradation
   1172 H2O + 1172 ATP + YPR160W_subunit => 1172 H+ + 1172 phosphate + 66 L-glutamate + 19 L-methionine + 56 L-alanine + 35 L-glutamine + 1172 ADP + 61 L-aspartate + 48 L-glycine + 40 L-arginine + 53 L-asparagine + 53 L-serine + 5 L-cysteine + 19 L-histidine + 61 L-isoleucine + 41 L-proline + 45 L-threonine + 17 L-tryptophan + 36 L-tyrosine + 83 L-leucine + 63 L-lysine + 43 L-phenylalanine + 59 L-valine  (cytoplasm)

18059. YPR167C folding into c
   YPR167C_peptide => YPR167C_folding  (cytoplasm)

18060. YPR167C Misfolding
   YPR167C_folding => YPR167C_misfolding  (cytoplasm)

18061. YPR167C Misfolding
   YPR167C_misfolding => YPR167C_subunit  (cytoplasm)

18062. r_YPR167C_subunit_degradation
   339 H2O + 339 ATP + YPR167C_subunit => 339 H+ + 339 phosphate + 22 L-glutamate + 4 L-methionine + 15 L-alanine + 15 L-glutamine + 339 ADP + 17 L-aspartate + 13 L-glycine + 8 L-arginine + 11 L-asparagine + 13 L-serine + 2 L-cysteine + 10 L-histidine + 20 L-isoleucine + 10 L-proline + 16 L-threonine + 5 L-tryptophan + 14 L-tyrosine + 25 L-leucine + 22 L-lysine + 11 L-phenylalanine + 9 L-valine  (cytoplasm)

18063. YPR183W_Post_translation_PSTA_sec_RAC_complex
   YPR183W_peptide => YPR183W_translocate_1  (cytoplasm)

18064. YPR183W_Post_translation_PSTA_sec_Ssa1_Ydj1_Snl1_complex
   H2O + ATP + YPR183W_translocate_1 => H+ + phosphate + ADP + YPR183W_translocate_2  (cytoplasm)

18065. YPR183W_Post_translation_PSTA_sec_SEC61SEC63C_complex
   YPR183W_translocate_2 => YPR183W_translocate_3  (cytoplasm)

18066. YPR184W folding into c
   YPR184W_peptide => YPR184W_folding  (cytoplasm)

18067. YPR184W Misfolding
   YPR184W_folding => YPR184W_misfolding  (cytoplasm)

18068. YPR184W Misfolding
   YPR184W_misfolding => YPR184W_subunit  (cytoplasm)

18069. r_YPR184W_subunit_degradation
   1996 H2O + 1996 ATP + YPR184W_subunit => 1996 H+ + 1996 phosphate + 94 L-glutamate + 27 L-methionine + 84 L-alanine + 41 L-glutamine + 1996 ADP + 110 L-aspartate + 93 L-glycine + 75 L-arginine + 89 L-asparagine + 123 L-serine + 20 L-cysteine + 41 L-histidine + 96 L-isoleucine + 84 L-proline + 67 L-threonine + 27 L-tryptophan + 78 L-tyrosine + 148 L-leucine + 86 L-lysine + 70 L-phenylalanine + 84 L-valine  (cytoplasm)